Pathway: Nitrogen metabolism - Sedimentibacter sp. MB35-C1
KEGG pathway sedm00910
Organism: Sedimentibacter sp. MB35-C1 (Prokaryotes > Bacteria > other Bacillota > Sedimentibacter)
Genes are placed on KEGG's reference pathway by orthology. The organism may not use every step.
Only part of this genome's gene assignments is listed here.
Class: Metabolism > Energy metabolism

The biological process of the nitrogen cycle is a complex interplay among different microorganisms catalyzing different reactions, where nitrogen is found in various oxidation states ranging from +5 in nitrate to -3 in ammonia. The core nitrogen cycle involves four reduction pathways and two oxidation pathways. Nitrogen fixation is the process of reducing atmospheric molecular nitrogen to ammonia, a biologically useful reduced form incorporated into amino acids and other vital compounds. The ability of fixing atmospheric nitrogen by the nitrogenase enzyme complex is present in restricted prokaryotes (diazotrophs). The other reduction pathways are assimilatory nitrate reduction and dissimilatory nitrate reduction both for conversion to ammonia, and denitrification. Denitrification is a respiration in which nitrate or nitrite is reduced as a terminal electron acceptor under low oxygen or anoxic conditions, producing gaseous nitrogen compounds (N2, NO and N2O) to the atmosphere. The two oxidation pathways are nitrification and anaerobic ammonium oxidation (anammox). Nitrification is the oxidation of ammonia (NH3) with oxygen into nitrite followed by the oxidation of nitrite into nitrate. The first step is performed by ammonia-oxidizing microorganisms (e.g., Nitrosomonas and Nitrosococcus) and the second step by nitrite-oxidizing microorganisms (e.g., Nitrobacter). Anammox is a biochemical process of oxidizing ammonium (NH4+) into dinitrogen gas (N2) using nitrite as an electron acceptor. It occurs in the anammoxosome, a membrane bound compartment inside the cytoplasm, of anammox bacteria (e.g., Planctomycetes).

## Reactions
Ammonia => L-Glutamine. ATP + L-Glutamate + Ammonia <=> ADP + Orthophosphate + L-Glutamine (R00253, EC 6.3.1.2). Catalysed by glutamine synthetase: RBQ61_17030.
L-Glutamate <=> Ammonia. L-Glutamate + NADP+ + H2O <=> 2-Oxoglutarate + Ammonia + NADPH + H+ (R00248, EC 1.4.1.4). Catalysed by glutamate dehydrogenase (NADP+): gdhA (RBQ61_05705).
Hydroxylamine => Ammonia. Ammonia + NAD+ + H2O <=> Hydroxylamine + NADH + H+ (R00143, EC 1.7.99.1). Catalysed by hydroxylamine reductase: hcp (RBQ61_00235), hcp (RBQ61_04025), hcp (RBQ61_15220).
